Carbon fixation pathways in prokaryotes in Cronobacter sakazakii SP291
Subsystem of Path2Models BMID000000142139, a genome-scale metabolic model of Cronobacter sakazakii SP291. It holds 28 reactions and 59 genes.
The model assigns no subsystems; reactions are grouped by the KEGG pathway of their KEGG reaction, so a group may be only a fragment of its pathway. Arrows are two-way because the pipeline did not curate directions.

1. Succinate:CoA ligase (ADP-forming) (MNXR4958_i), EC 6.2.1.4, 6.2.1.5
   ADP + phosphate + succinyl-CoA(5-) <=> CoA + succinate(2-) + ATP  (intracellular)
   Genes: CSSP291_12375 or CSSP291_12380

2. Succinate:(acceptor) oxidoreductase (MNXR55430_i), EC 1.3.5.1, 1.3.99.1
   H(+) + succinate(2-) + FAD <=> H(+) + FADH2 + fumarate(2-)  (intracellular)
   Genes: CSSP291_00720 or CSSP291_00725 or CSSP291_00730 or CSSP291_00735 or CSSP291_12395 or CSSP291_12400 or CSSP291_12405 or CSSP291_12410

3. (S)-malate hydro-lyase (fumarate-forming) (MNXR2338_i), EC 4.2.1.2
   H2O + fumarate(2-) <=> (S)-malate  (intracellular)
   Genes: CSSP291_09385 or CSSP291_09390

4. (S)-malate:NAD+ oxidoreductase (MNXR3464_i), EC 1.1.1.299, 1.1.1.37, 1.1.1.38
   H(+) + NADH(2-) + oxaloacetate <=> NAD(+) + (S)-malate  (intracellular)
   Genes: CSSP291_16820

5. succinyl-CoA:malate CoA-transferase (MNXR14596_i), EC 2.8.3.-
   succinyl-CoA(5-) + (S)-malate <=> (S)-malyl-CoA + succinate(2-)  (intracellular)
   Genes: CSSP291_12375 or CSSP291_12380

6. (S)-3-Hydroxybutanoyl-CoA:NAD+ oxidoreductase (MNXR2899_i), EC 1.1.1.157, 1.1.1.211, 1.1.1.35
   H(+) + NADH(2-) + acetoacetyl-CoA(4-) <=> (S)-3-hydroxybutanoyl-CoA(4-) + NAD(+)  (intracellular)
   Genes: CSSP291_04480 or CSSP291_17190

7. (S)-3-Hydroxybutanoyl-CoA hydro-lyase (MNXR1863_i), EC 4.2.1.-, 4.2.1.116, 4.2.1.17, 4.2.1.55
   H2O + crotonoyl-CoA(4-) <=> (S)-3-hydroxybutanoyl-CoA(4-)  (intracellular)
   Genes: CSSP291_04480 or CSSP291_17190

8. 5-methyltetrahydrofolate:NAD+ oxidoreductase (MNXR3644_i), EC 1.5.1.20
   H(+) + NADH(2-) + (6R)-5,10-methylenetetrahydrofolate <=> 5-methyltetrahydrofolate(2-) + NAD(+)  (intracellular)
   Genes: CSSP291_17650

9. isocitrate hydro-lyase (cis-aconitate-forming) (MNXR30609_i), EC 4.2.1.3
   H2O + cis-aconitate(3-) <=> isocitrate(3-)  (intracellular)
   Genes: CSSP291_07600 or CSSP291_14880

10. Isocitrate:NADP+ oxidoreductase (decarboxylating) (MNXR31729_i), EC 1.1.1.42
   CO(2) + 2-oxoglutarate + NADPH <=> NADP(+) + isocitrate(3-)  (intracellular)
   Genes: CSSP291_10450

11. 3-hydroxypropionate:NADP+ oxidoreductase (MNXR8993_i), EC 1.1.1.-, 1.1.1.298
   H(+) + 3-oxopropanoate + NADPH <=> NADP(+) + 3-hydroxypropanoate  (intracellular)
   Genes: CSSP291_08575 or CSSP291_11015

12. 3-oxopropanoate:NADP+ oxidoreductase (CoA-malonylating) (MNXR8994_i), EC 1.2.1.-, 1.2.1.18, 1.2.1.75
   H(+) + malonyl-CoA(5-) + NADPH <=> CoA + 3-oxopropanoate + NADP(+)  (intracellular)
   Genes: CSSP291_14190

13. 5,10-methylenetetrahydrofolate:NADP+ oxidoreductase (MNXR3642_i), EC 1.5.1.5
   (6R)-5,10-methylenetetrahydrofolate + NADP(+) <=> (6R)-5,10-methenyltetrahydrofolate + NADPH  (intracellular)
   Genes: CSSP291_13105

14. 5,10-Methenyltetrahydrofolate 5-hydrolase (decyclizing) (MNXR3641_i), EC 3.5.4.9, 6.3.4.3
   H2O + (6R)-5,10-methenyltetrahydrofolate <=> H(+) + 10-formyltetrahydrofolate(2-)  (intracellular)
   Genes: CSSP291_13105

15. Formate:tetrahydrofolate ligase (ADP-forming) (MNXR2319_i), EC 3.5.4.9, 6.3.4.3
   ATP + formate + (6S)-5,6,7,8-tetrahydrofolate <=> 10-formyltetrahydrofolate(2-) + ADP + phosphate  (intracellular)
   Genes: CSSP291_03730 or CSSP291_06820 or CSSP291_17015

16. formate:NADP+ oxidoreductase (MNXR6148_i), EC 1.2.1.2, 1.2.1.43
   formate + NADP(+) <=> CO(2) + NADPH  (intracellular)
   Genes: CSSP291_09755 or CSSP291_09760 or CSSP291_09780 or CSSP291_14015 or CSSP291_17845 or CSSP291_17850 or CSSP291_17855 or CSSP291_17860

17. phosphate:oxaloacetate carboxy-lyase (adding phosphate;phosphoenolpyruvate-forming) (MNXR4381_i), EC 4.1.1.31
   H(+) + oxaloacetate + phosphate <=> CO(2) + H2O + phosphoenolpyruvate  (intracellular)
   Genes: CSSP291_17615 or CSSP291_19975

18. pyruvate:ferredoxin 2-oxidoreductase (CoA-acetylating) (MNXR56605_i), EC 1.2.7.-, 1.2.7.1
   H(+) + CO(2) + reduced ferredoxin + acetyl-CoA(4-) <=> CoA + oxidized ferredoxin + pyruvate  (intracellular)
   Genes: CSSP291_07645 or CSSP291_11385 or CSSP291_14905 or CSSP291_14910 or CSSP291_14915 or CSSP291_08195

19. 2-oxoglutarate:ferredoxin oxidoreductase (decarboxylating) (MNXR3972_i), EC 1.2.7.3
   2 H(+) + CO(2) + 2 reduced ferredoxin + succinyl-CoA(5-) <=> CoA + 2 oxidized ferredoxin + 2-oxoglutarate  (intracellular)
   Genes: CSSP291_12385 or CSSP291_12390 or CSSP291_14905

20. ATP:pyruvate,water phosphotransferase (MNXR4414_i), EC 2.7.9.2
   H2O + pyruvate + ATP <=> 2 H(+) + AMP + phosphoenolpyruvate + phosphate  (intracellular)
   Genes: CSSP291_09995 or CSSP291_06790 or CSSP291_09920

21. citrate hydro-lyase (cis-aconitate-forming) (MNXR443_i), EC 4.2.1.3, 4.2.1.4
   H2O + cis-aconitate(3-) <=> citrate  (intracellular)
   Genes: CSSP291_07600 or CSSP291_14880

22. acetyl-CoA:oxaloacetate C-acetyltransferase [(pro-S)-carboxymethyl-forming, ADP-phosphorylating] (MNXR389_i), EC 2.3.3.8, 4.1.3.6
   CoA + citrate + ATP <=> acetyl-CoA(4-) + oxaloacetate + ADP + phosphate  (intracellular)
   Genes: CSSP291_12415 or CSSP291_01445 or CSSP291_01450 or CSSP291_01455

23. Acetate:CoA ligase (AMP-forming) (MNXR453_i), EC 6.2.1.1
   diphosphate(3-) + AMP + acetyl-CoA(4-) <=> CoA + acetate + ATP  (intracellular)
   Genes: CSSP291_00555

24. ATP:acetate phosphotransferase (MNXR390_i), EC 2.7.2.1, 2.7.2.15
   acetyl phosphate(2-) + ADP <=> acetate + ATP  (intracellular)
   Genes: CSSP291_04675

25. Acetyl-CoA:acetyl-CoA C-acetyltransferase (MNXR341_i), EC 2.3.1.16, 2.3.1.9
   CoA + acetoacetyl-CoA(4-) <=> 2 acetyl-CoA(4-)  (intracellular)
   Genes: CSSP291_02345

26. acetyl-CoA:phosphate acetyltransferase (MNXR4502_i), EC 2.3.1.8
   CoA + acetyl phosphate(2-) <=> acetyl-CoA(4-) + phosphate  (intracellular)
   Genes: CSSP291_04670

27. Acetyl-CoA:carbon-dioxide ligase (ADP-forming) (MNXR358_i), EC 6.4.1.2
   H(+) + malonyl-CoA(5-) + ADP + phosphate <=> acetyl-CoA(4-) + ATP + bicarbonate  (intracellular)
   Genes: CSSP291_04565 or CSSP291_14600 or CSSP291_16930 or CSSP291_16935

28. 3-Hydroxypropionyl-CoA hydro-lyase (MNXR4458_i), EC 4.2.1.116, 4.2.1.17
   H2O + acryloyl-CoA(4-) <=> 3-hydroxypropanoyl-CoA(4-)  (intracellular)
   Genes: CSSP291_04480 or CSSP291_17190